One subsystem of AGORA2 Pseudomonas aeruginosa MRW44 1, a genome-scale metabolic model of Pseudomonas aeruginosa MRW44 1, version 2.01: 143 reactions and 58 genes (part 1 of 2).
Reactions are grouped by the subsystem they have in other AGORA2 strains.

1. 2-methylpropionyl-ACPmalonyl-[acyl-carrier-protein] C-acyltransferase (decarboxylating), EC 2.3.1.41
   2-methylpropionyl-ACP,isobutyryl-ACP + proton + Malonyl-[acyl-carrier protein] -> 4-methyl-3-oxo-pentanoyl-ACP + acyl carrier protein + Carbon dioxide  (cytoplasm)
   Genes: (A542_RS0124670 or A542_RS0103005) and (A542_RS0101950 or A542_RS0104700)
   MetaNetX MNXR47568

2. 4-methyl-3-oxo-pentanoyl-ACPNADP+ oxidoreductase, EC 1.1.1.100
   4-methyl-3-oxo-pentanoyl-ACP + proton + Nicotinamide adenine dinucleotide phosphate - reduced <-> 4-methyl-3-hydroxy-pentanoyl-ACP + Nicotinamide adenine dinucleotide phosphate  (cytoplasm)
   Genes: A542_RS0104690 or A542_RS0124935
   MetaNetX MNXR27684

3. 3-methylbutanoyl-ACPmalonyl-[acyl-carrier-protein] C-acyltransferase (decarboxylating), EC 2.3.1.41
   3-methylbutanoyl-ACP,isovaleryl-ACP + proton + Malonyl-[acyl-carrier protein] -> 5-methyl-3-oxo-hexanoyl-ACP + acyl carrier protein + Carbon dioxide  (cytoplasm)
   Genes: (A542_RS0124670 or A542_RS0103005) and (A542_RS0104700 or A542_RS0101950)
   MetaNetX MNXR47561

4. 5-methyl-3-oxo-hexanoyl-ACPNADP+ oxidoreductase, EC 1.1.1.100
   5-methyl-3-oxo-hexanoyl-ACP + proton + Nicotinamide adenine dinucleotide phosphate - reduced <-> 5-methyl-3-hydroxy-hexanoyl-ACP + Nicotinamide adenine dinucleotide phosphate  (cytoplasm)
   Genes: A542_RS0104690 or A542_RS0124935
   MetaNetX MNXR27659

5. 5-methyl-3-hydroxy-hexanoyl-ACP hydro-lyase, EC 4.2.1.59
   5-methyl-3-hydroxy-hexanoyl-ACP -> 5-methyl-trans-hex-2-enoyl-ACP + Water  (cytoplasm)
   MetaNetX MNXR27660

6. 5-methyl-trans-hex-2-enoyl-ACPNAD+ oxidoreductase (A-specific), EC 1.3.1.9
   5-methyl-trans-hex-2-enoyl-ACP + proton + Nicotinamide adenine dinucleotide - reduced -> 5-methyl-hexanoyl-ACP + Nicotinamide adenine dinucleotide  (cytoplasm)
   Genes: A542_RS0112640
   MetaNetX MNXR27713

7. 5-methyl-hexanoyl-ACPmalonyl-[acyl-carrier-protein] C-acyltransferase (decarboxylating), EC 2.3.1.41
   5-methyl-hexanoyl-ACP + proton + Malonyl-[acyl-carrier protein] -> 7-methyl-3-oxo-octanoyl-ACP + acyl carrier protein + Carbon dioxide  (cytoplasm)
   Genes: (A542_RS0104700 or A542_RS0101950) and (A542_RS0124670 or A542_RS0103005)
   MetaNetX MNXR47562

8. 7-methyl-3-oxo-octanoyl-ACPNADP+ oxidoreductase, EC 1.1.1.100
   7-methyl-3-oxo-octanoyl-ACP + proton + Nicotinamide adenine dinucleotide phosphate - reduced <-> 7-methyl-3-hydroxy-octanoyl-ACP + Nicotinamide adenine dinucleotide phosphate  (cytoplasm)
   Genes: A542_RS0124935 or A542_RS0104690
   MetaNetX MNXR27663

9. 7-methyl-3-hydroxy-octanoyl-ACP hydro-lyase, EC 4.2.1.59
   7-methyl-3-hydroxy-octanoyl-ACP -> 7-methyl-trans-oct-2-enoyl-ACP + Water  (cytoplasm)
   MetaNetX MNXR27664

10. 7-methyl-trans-oct-2-enoyl-ACPNAD+ oxidoreductase (A-specific), EC 1.3.1.9
   7-methyl-trans-oct-2-enoyl-ACP + proton + Nicotinamide adenine dinucleotide - reduced -> 7-methyl-octanoyl-ACP + Nicotinamide adenine dinucleotide  (cytoplasm)
   Genes: A542_RS0112640
   MetaNetX MNXR27714

11. 7-methyl-octanoyl-ACPmalonyl-[acyl-carrier-protein] C-acyltransferase (decarboxylating), EC 2.3.1.41
   7-methyl-octanoyl-ACP + proton + Malonyl-[acyl-carrier protein] -> 9-methyl-3-oxo-decanoyl-ACP + acyl carrier protein + Carbon dioxide  (cytoplasm)
   Genes: (A542_RS0103005 or A542_RS0124670) and (A542_RS0104700 or A542_RS0101950)
   MetaNetX MNXR47563

12. 9-methyl-3-oxo-decanoyl-ACPNADP+ oxidoreductase, EC 1.1.1.100
   9-methyl-3-oxo-decanoyl-ACP + proton + Nicotinamide adenine dinucleotide phosphate - reduced <-> 9-methyl-3-hydroxy-decanoyl-ACP + Nicotinamide adenine dinucleotide phosphate  (cytoplasm)
   Genes: A542_RS0124935 or A542_RS0104690
   MetaNetX MNXR27667

13. 9-methyl-3-hydroxy-decanoyl-ACP hydro-lyase, EC 4.2.1.59
   9-methyl-3-hydroxy-decanoyl-ACP -> 9-methyl-trans-dec-2-enoyl-ACP + Water  (cytoplasm)
   MetaNetX MNXR27668

14. 9-methyl-trans-dec-2-enoyl-ACPNAD+ oxidoreductase (A-specific), EC 1.3.1.9
   9-methyl-trans-dec-2-enoyl-ACP + proton + Nicotinamide adenine dinucleotide - reduced -> 9-methyl-decanoyl-ACP + Nicotinamide adenine dinucleotide  (cytoplasm)
   Genes: A542_RS0112640
   MetaNetX MNXR27715

15. 9-methyl-decanoyl-ACPmalonyl-[acyl-carrier-protein] C-acyltransferase (decarboxylating), EC 2.3.1.41
   9-methyl-decanoyl-ACP + proton + Malonyl-[acyl-carrier protein] -> 11-methyl-3-oxo-dodecanoyl-ACP + acyl carrier protein + Carbon dioxide  (cytoplasm)
   Genes: (A542_RS0101950 or A542_RS0104700) and (A542_RS0103005 or A542_RS0124670)
   MetaNetX MNXR47564

16. 11-methyl-3-oxo-dodecanoyl-ACPNADP+ oxidoreductase, EC 1.1.1.100
   11-methyl-3-oxo-dodecanoyl-ACP + proton + Nicotinamide adenine dinucleotide phosphate - reduced <-> 11-methyl-3-hydroxy-dodecanoyl-ACP + Nicotinamide adenine dinucleotide phosphate  (cytoplasm)
   Genes: A542_RS0124935 or A542_RS0104690
   MetaNetX MNXR27671

17. 11-methyl-3-hydroxy-dodecanoyl-ACP hydro-lyase, EC 4.2.1.59
   11-methyl-3-hydroxy-dodecanoyl-ACP -> 11-methyl-trans-dodec-2-enoyl-ACP + Water  (cytoplasm)
   MetaNetX MNXR27672

18. 11-methyl-trans-dodec-2-enoyl-ACPNAD+ oxidoreductase (A-specific), EC 1.3.1.9
   11-methyl-trans-dodec-2-enoyl-ACP + proton + Nicotinamide adenine dinucleotide - reduced -> 11-methyl-dodecanoyl-ACP + Nicotinamide adenine dinucleotide  (cytoplasm)
   Genes: A542_RS0112640
   MetaNetX MNXR27716

19. 11-methyl-dodecanoyl-ACPmalonyl-[acyl-carrier-protein] C-acyltransferase (decarboxylating), EC 2.3.1.41
   11-methyl-dodecanoyl-ACP + proton + Malonyl-[acyl-carrier protein] -> 13-methyl-3-oxo-tetra-decanoyl-ACP + acyl carrier protein + Carbon dioxide  (cytoplasm)
   Genes: (A542_RS0124670 or A542_RS0103005) and (A542_RS0101950 or A542_RS0104700)
   MetaNetX MNXR47565

20. 13-methyl-3-oxo-tetra-decanoyl-ACPNADP+ oxidoreductase, EC 1.1.1.100
   13-methyl-3-oxo-tetra-decanoyl-ACP + proton + Nicotinamide adenine dinucleotide phosphate - reduced <-> 13-methyl-3-hydroxy-tetra-decanoyl-ACP + Nicotinamide adenine dinucleotide phosphate  (cytoplasm)
   Genes: A542_RS0124935 or A542_RS0104690
   MetaNetX MNXR27675

21. 13-methyl-3-hydroxy-tetra-decanoyl-ACP hydro-lyase, EC 4.2.1.59
   13-methyl-3-hydroxy-tetra-decanoyl-ACP -> 13-methyl-trans-tetra-dec-2-enoyl-ACP + Water  (cytoplasm)
   MetaNetX MNXR27676

22. 13-methyl-trans-tetra-dec-2-enoyl-ACPNAD+ oxidoreductase (A-specific), EC 1.3.1.9
   13-methyl-trans-tetra-dec-2-enoyl-ACP + proton + Nicotinamide adenine dinucleotide - reduced -> 13-methyl-tetra-decanoyl-ACP + Nicotinamide adenine dinucleotide  (cytoplasm)
   Genes: A542_RS0112640
   MetaNetX MNXR27717

23. 13-methyl-tetra-decanoyl-ACPmalonyl-[acyl-carrier-protein] C-acyltransferase (decarboxylating), EC 2.3.1.41
   13-methyl-tetra-decanoyl-ACP + proton + Malonyl-[acyl-carrier protein] -> 15-methyl-3-oxo-hexa-decanoyl-ACP + acyl carrier protein + Carbon dioxide  (cytoplasm)
   Genes: (A542_RS0104700 or A542_RS0101950) and (A542_RS0124670 or A542_RS0103005)
   MetaNetX MNXR47566

24. 15-methyl-3-oxo-hexa-decanoyl-ACPNADP+ oxidoreductase, EC 1.1.1.100
   15-methyl-3-oxo-hexa-decanoyl-ACP + proton + Nicotinamide adenine dinucleotide phosphate - reduced <-> 15-methyl-3-hydroxy-hexa-decanoyl-ACP + Nicotinamide adenine dinucleotide phosphate  (cytoplasm)
   Genes: A542_RS0104690 or A542_RS0124935
   MetaNetX MNXR27679

25. 15-methyl-3-hydroxy-hexa-decanoyl-ACP hydro-lyase, EC 4.2.1.59
   15-methyl-3-hydroxy-hexa-decanoyl-ACP -> 15-methyl-trans-hexa-dec-2-enoyl-ACP + Water  (cytoplasm)
   MetaNetX MNXR27680

26. 15-methyl-trans-hexa-dec-2-enoyl-ACPNAD+ oxidoreductase (A-specific), EC 1.3.1.9
   15-methyl-trans-hexa-dec-2-enoyl-ACP + proton + Nicotinamide adenine dinucleotide - reduced -> 15-methyl-hexa-decanoyl-ACP + Nicotinamide adenine dinucleotide  (cytoplasm)
   Genes: A542_RS0112640
   MetaNetX MNXR27718

27. 4-methyl-3-oxo-hexanoyl-ACPmalonyl-[acyl-carrier-protein] C-acyltransferase (decarboxylating), EC 2.3.1.41
   2-methylbutanoyl-ACP,2-methylbutyryl-ACP + proton + Malonyl-[acyl-carrier protein] -> 4-methyl-3-oxo-hexanoyl-ACP + acyl carrier protein + Carbon dioxide  (cytoplasm)
   Genes: (A542_RS0104700 or A542_RS0101950) and (A542_RS0124670 or A542_RS0103005)
   MetaNetX MNXR47554

28. 4-methyl-3-oxo-hexanoyl-ACPNADP+ oxidoreductase, EC 1.1.1.100
   4-methyl-3-oxo-hexanoyl-ACP + proton + Nicotinamide adenine dinucleotide phosphate - reduced <-> 4-methyl-3-hydroxy-hexanoyl-ACP + Nicotinamide adenine dinucleotide phosphate  (cytoplasm)
   Genes: A542_RS0124935 or A542_RS0104690
   MetaNetX MNXR27634

29. 4-methyl-3-hydroxy-hexanoyl-ACP hydro-lyase, EC 4.2.1.59
   4-methyl-3-hydroxy-hexanoyl-ACP -> 4-methyl-trans-hex-2-enoyl-ACP + Water  (cytoplasm)
   MetaNetX MNXR27635

30. 4-methyl-trans-hex-2-enoyl-ACPNAD+ oxidoreductase (A-specific), EC 1.3.1.9
   4-methyl-trans-hex-2-enoyl-ACP + proton + Nicotinamide adenine dinucleotide - reduced -> 4-methyl-hexanoyl-ACP + Nicotinamide adenine dinucleotide  (cytoplasm)
   Genes: A542_RS0112640
   MetaNetX MNXR27707

31. 4-methyl-hexanoyl-ACPmalonyl-[acyl-carrier-protein] C-acyltransferase (decarboxylating), EC 2.3.1.41
   4-methyl-hexanoyl-ACP + proton + Malonyl-[acyl-carrier protein] -> 6-methyl-3-oxo-octanoyl-ACP + acyl carrier protein + Carbon dioxide  (cytoplasm)
   Genes: (A542_RS0103005 or A542_RS0124670) and (A542_RS0104700 or A542_RS0101950)
   MetaNetX MNXR47555

32. 6-methyl-3-oxo-octanoyl-ACPNADP+ oxidoreductase, EC 1.1.1.100
   6-methyl-3-oxo-octanoyl-ACP + proton + Nicotinamide adenine dinucleotide phosphate - reduced <-> 6-methyl-3-hydroxy-octanoyl-ACP + Nicotinamide adenine dinucleotide phosphate  (cytoplasm)
   Genes: A542_RS0104690 or A542_RS0124935
   MetaNetX MNXR27638

33. 6-methyl-3-hydroxy-octanoyl-ACP hydro-lyase, EC 4.2.1.59
   6-methyl-3-hydroxy-octanoyl-ACP -> 6-methyl-trans-oct-2-enoyl-ACP + Water  (cytoplasm)
   MetaNetX MNXR27639

34. 6-methyl-trans-oct-2-enoyl-ACPNAD+ oxidoreductase (A-specific), EC 1.3.1.9
   6-methyl-trans-oct-2-enoyl-ACP + proton + Nicotinamide adenine dinucleotide - reduced -> 6-methyl-octanoyl-ACP + Nicotinamide adenine dinucleotide  (cytoplasm)
   Genes: A542_RS0112640
   MetaNetX MNXR27708

35. 6-methyl-octanoyl-ACPmalonyl-[acyl-carrier-protein] C-acyltransferase (decarboxylating), EC 2.3.1.41
   6-methyl-octanoyl-ACP + proton + Malonyl-[acyl-carrier protein] -> 8-methyl-3-oxo-decanoyl-ACP + acyl carrier protein + Carbon dioxide  (cytoplasm)
   Genes: (A542_RS0101950 or A542_RS0104700) and (A542_RS0124670 or A542_RS0103005)
   MetaNetX MNXR47556

36. 8-methyl-3-oxo-decanoyl-ACPNADP+ oxidoreductase, EC 1.1.1.100
   8-methyl-3-oxo-decanoyl-ACP + proton + Nicotinamide adenine dinucleotide phosphate - reduced <-> 8-methyl-3-hydroxy-decanoyl-ACP + Nicotinamide adenine dinucleotide phosphate  (cytoplasm)
   Genes: A542_RS0124935 or A542_RS0104690
   MetaNetX MNXR27642

37. 8-methyl-3-hydroxy-decanoyl-ACP hydro-lyase, EC 4.2.1.59
   8-methyl-3-hydroxy-decanoyl-ACP -> 8-methyl-trans-dec-2-enoyl-ACP + Water  (cytoplasm)
   MetaNetX MNXR27643

38. 8-methyl-trans-dec-2-enoyl-ACPNAD+ oxidoreductase (A-specific), EC 1.3.1.9
   8-methyl-trans-dec-2-enoyl-ACP + proton + Nicotinamide adenine dinucleotide - reduced -> 8-methyl-decanoyl-ACP + Nicotinamide adenine dinucleotide  (cytoplasm)
   Genes: A542_RS0112640
   MetaNetX MNXR27709

39. 8-methyl-decanoyl-ACPmalonyl-[acyl-carrier-protein] C-acyltransferase (decarboxylating), EC 2.3.1.41
   8-methyl-decanoyl-ACP + proton + Malonyl-[acyl-carrier protein] -> 10-methyl-3-oxo-dodecanoyl-ACP + acyl carrier protein + Carbon dioxide  (cytoplasm)
   Genes: (A542_RS0104700 or A542_RS0101950) and (A542_RS0103005 or A542_RS0124670)
   MetaNetX MNXR47557

40. 10-methyl-3-oxo-dodecanoyl-ACPNADP+ oxidoreductase, EC 1.1.1.100
   10-methyl-3-oxo-dodecanoyl-ACP + proton + Nicotinamide adenine dinucleotide phosphate - reduced <-> 10-methyl-3-hydroxy-dodecanoyl-ACP + Nicotinamide adenine dinucleotide phosphate  (cytoplasm)
   Genes: A542_RS0124935 or A542_RS0104690
   MetaNetX MNXR27646

41. 10-methyl-3-hydroxy-dodecanoyl-ACP hydro-lyase, EC 4.2.1.59
   10-methyl-3-hydroxy-dodecanoyl-ACP -> 10-methyl-trans-dodec-2-enoyl-ACP + Water  (cytoplasm)
   MetaNetX MNXR27647

42. 10-methyl-trans-dodec-2-enoyl-ACPNAD+ oxidoreductase (A-specific), EC 1.3.1.9
   10-methyl-trans-dodec-2-enoyl-ACP + proton + Nicotinamide adenine dinucleotide - reduced -> 10-methyl-dodecanoyl-ACP + Nicotinamide adenine dinucleotide  (cytoplasm)
   Genes: A542_RS0112640
   MetaNetX MNXR27710

43. 10-methyl-dodecanoyl-ACPmalonyl-[acyl-carrier-protein] C-acyltransferase (decarboxylating), EC 2.3.1.41
   10-methyl-dodecanoyl-ACP + proton + Malonyl-[acyl-carrier protein] -> 12-methyl-3-oxo-tetra-decanoyl-ACP + acyl carrier protein + Carbon dioxide  (cytoplasm)
   Genes: (A542_RS0101950 or A542_RS0104700) and (A542_RS0124670 or A542_RS0103005)
   MetaNetX MNXR47558

44. 12-methyl-3-oxo-tetra-decanoyl-ACPNADP+ oxidoreductase, EC 1.1.1.100
   12-methyl-3-oxo-tetra-decanoyl-ACP + proton + Nicotinamide adenine dinucleotide phosphate - reduced <-> 12-methyl-3-hydroxy-tetra-decanoyl-ACP + Nicotinamide adenine dinucleotide phosphate  (cytoplasm)
   Genes: A542_RS0124935 or A542_RS0104690
   MetaNetX MNXR27650

45. 12-methyl-3-hydroxy-tetra-decanoyl-ACP hydro-lyase, EC 4.2.1.59
   12-methyl-3-hydroxy-tetra-decanoyl-ACP -> 12-methyl-trans-tetra-dec-2-enoyl-ACP + Water  (cytoplasm)
   MetaNetX MNXR27651

46. 12-methyl-trans-tetra-dec-2-enoyl-ACPNAD+ oxidoreductase (A-specific), EC 1.3.1.9
   12-methyl-trans-tetra-dec-2-enoyl-ACP + proton + Nicotinamide adenine dinucleotide - reduced -> 12-methyl-tetra-decanoyl-ACP + Nicotinamide adenine dinucleotide  (cytoplasm)
   Genes: A542_RS0112640
   MetaNetX MNXR27711

47. 12-methyl-tetra-decanoyl-ACPmalonyl-[acyl-carrier-protein] C-acyltransferase (decarboxylating), EC 2.3.1.41
   12-methyl-tetra-decanoyl-ACP + proton + Malonyl-[acyl-carrier protein] -> 14-methyl-3-oxo-hexa-decanoyl-ACP + acyl carrier protein + Carbon dioxide  (cytoplasm)
   Genes: (A542_RS0101950 or A542_RS0104700) and (A542_RS0124670 or A542_RS0103005)
   MetaNetX MNXR47559

48. 14-methyl-3-oxo-hexa-decanoyl-ACPNADP+ oxidoreductase, EC 1.1.1.100
   14-methyl-3-oxo-hexa-decanoyl-ACP + proton + Nicotinamide adenine dinucleotide phosphate - reduced <-> 14-methyl-3-hydroxy-hexa-decanoyl-ACP + Nicotinamide adenine dinucleotide phosphate  (cytoplasm)
   Genes: A542_RS0124935 or A542_RS0104690
   MetaNetX MNXR27654

49. 14-methyl-3-hydroxy-hexa-decanoyl-ACP hydro-lyase, EC 4.2.1.59
   14-methyl-3-hydroxy-hexa-decanoyl-ACP -> 14-methyl-trans-hexa-dec-2-enoyl-ACP + Water  (cytoplasm)
   MetaNetX MNXR27655

50. 14-methyl-trans-hexa-dec-2-enoyl-ACPNAD+ oxidoreductase (A-specific), EC 1.3.1.9
   14-methyl-trans-hexa-dec-2-enoyl-ACP + proton + Nicotinamide adenine dinucleotide - reduced -> 14-methyl-hexa-decanoyl-ACP + Nicotinamide adenine dinucleotide  (cytoplasm)
   Genes: A542_RS0112640
   MetaNetX MNXR27712

51. acyl-CoA dehydrogeanse (hexanoyl-CoA), irreversible
   Flavin adenine dinucleotide oxidized + Hexanoyl-CoA (n-C6:0CoA) -> Flavin adenine dinucleotide reduced + trans-Hex-2-enoyl-CoA  (cytoplasm)
   Genes: A542_RS0116135

52. 10-methyl-trans-undec-2-enoyl-ACPNAD+ oxidoreductase (A-specific), EC 1.3.1.9
   10-methyl-trans-undec-2-enoyl-ACP + proton + Nicotinamide adenine dinucleotide - reduced -> 10-methyl-undecanoyl-ACP + Nicotinamide adenine dinucleotide  (cytoplasm)
   Genes: A542_RS0112640
   MetaNetX MNXR27722

53. 10-methyl-undecanoyl-ACPmalonyl-[acyl-carrier-protein] C-acyltransferase (decarboxylating), EC 2.3.1.41
   10-methyl-undecanoyl-ACP + proton + Malonyl-[acyl-carrier protein] -> 12-methyl-3-oxo-tridecanoyl-ACP + acyl carrier protein + Carbon dioxide  (cytoplasm)
   Genes: (A542_RS0124670 or A542_RS0103005) and (A542_RS0104700 or A542_RS0101950)
   MetaNetX MNXR47572

54. 12-methyl-3-oxo-tridecanoyl-ACPNADP+ oxidoreductase, EC 1.1.1.100
   12-methyl-3-oxo-tridecanoyl-ACP + proton + Nicotinamide adenine dinucleotide phosphate - reduced <-> 12-methyl-3-hydroxy-tridecanoyl-ACP + Nicotinamide adenine dinucleotide phosphate  (cytoplasm)
   Genes: A542_RS0104690 or A542_RS0124935
   MetaNetX MNXR27700

55. 12-methyl-trans-tridec-2-enoyl-ACPNAD+ oxidoreductase (A-specific), EC 1.3.1.9
   12-methyl-trans-tridec-2-enoyl-ACP + proton + Nicotinamide adenine dinucleotide - reduced -> 12-methyl-tridecanoyl-ACP + Nicotinamide adenine dinucleotide  (cytoplasm)
   Genes: A542_RS0112640
   MetaNetX MNXR27723

56. 12-methyl-tridecanoyl-ACPmalonyl-[acyl-carrier-protein] C-acyltransferase (decarboxylating), EC 2.3.1.41
   12-methyl-tridecanoyl-ACP + proton + Malonyl-[acyl-carrier protein] -> 14-methyl-3-oxo-pentadecanoyl-ACP + acyl carrier protein + Carbon dioxide  (cytoplasm)
   Genes: (A542_RS0104700 or A542_RS0101950) and (A542_RS0103005 or A542_RS0124670)
   MetaNetX MNXR47573

57. 14-methyl-3-oxo-pentadecanoyl-ACPNADP+ oxidoreductase, EC 1.1.1.100
   14-methyl-3-oxo-pentadecanoyl-ACP + proton + Nicotinamide adenine dinucleotide phosphate - reduced <-> 14-methyl-3-hydroxy-pentadecanoyl-ACP + Nicotinamide adenine dinucleotide phosphate  (cytoplasm)
   Genes: A542_RS0124935 or A542_RS0104690
   MetaNetX MNXR27704

58. 14-methyl-trans-pentadec-2-enoyl-ACPNAD+ oxidoreductase (A-specific), EC 1.3.1.9
   14-methyl-trans-pentadec-2-enoyl-ACP + proton + Nicotinamide adenine dinucleotide - reduced -> 14-methyl-pentadecanoyl-ACP + Nicotinamide adenine dinucleotide  (cytoplasm)
   Genes: A542_RS0112640
   MetaNetX MNXR27724

59. enoyl-[acyl-carrier-protein] reductase (NADH) (n-C16:0), EC 1.3.1.9
   proton + Nicotinamide adenine dinucleotide - reduced + trans-Hexadec-2-enoyl-[acyl-carrier protein] -> Nicotinamide adenine dinucleotide + Palmitoyl-ACP (n-C16:0ACP)  (cytoplasm)
   Genes: A542_RS0112640
   MetaNetX MNXR74372

60. 3-oxoacyl-[acyl-carrier-protein] synthase (n-C18:0), EC 2.3.1.41
   proton + Malonyl-[acyl-carrier protein] + Palmitoyl-ACP (n-C16:0ACP) -> 3-Oxooctadecanoyl-[acyl-carrier protein] + acyl carrier protein + Carbon dioxide  (cytoplasm)
   Genes: (A542_RS0104700 or A542_RS0101950) and (A542_RS0103005 or A542_RS0124670)
   MetaNetX MNXR79893

61. 3-oxoacyl-[acyl-carrier-protein] reductase (n-C18:0), EC 1.1.1.100
   3-Oxooctadecanoyl-[acyl-carrier protein] + proton + Nicotinamide adenine dinucleotide phosphate - reduced <-> (R)-3-Hydroxyoctadecanoyl-[acyl-carrier protein] + Nicotinamide adenine dinucleotide phosphate  (cytoplasm)
   Genes: A542_RS0104690 or A542_RS0124935
   MetaNetX MNXR27735

62. 3-hydroxyacyl-[acyl-carrier-protein] dehydratase (n-C18:0), EC 4.2.1.59
   (R)-3-Hydroxyoctadecanoyl-[acyl-carrier protein] -> Water + trans-octadec-2-enoyl-[acyl-carrier protein]  (cytoplasm)
   MetaNetX MNXR27736

63. enoyl-[acyl-carrier-protein] reductase (NADH) (n-C18:0), EC 1.3.1.9
   proton + Nicotinamide adenine dinucleotide - reduced + trans-octadec-2-enoyl-[acyl-carrier protein] -> Nicotinamide adenine dinucleotide + Octadecanoyl-ACP (n-C18:0ACP)  (cytoplasm)
   Genes: A542_RS0112640
   MetaNetX MNXR27738

64. 4-methyl-trans-pent-2-enoyl-ACPNAD+ oxidoreductase (A-specific), EC 1.3.1.9
   4-methyl-trans-pent-2-enoyl-ACP + proton + Nicotinamide adenine dinucleotide - reduced -> 4-methyl-pentanoyl-ACP + Nicotinamide adenine dinucleotide  (cytoplasm)
   Genes: A542_RS0112640
   MetaNetX MNXR27719

65. 4-methyl-pentanoyl-ACPmalonyl-[acyl-carrier-protein] C-acyltransferase (decarboxylating), EC 2.3.1.41
   4-methyl-pentanoyl-ACP + proton + Malonyl-[acyl-carrier protein] -> 6-methyl-3-oxo-heptanoyl-ACP + acyl carrier protein + Carbon dioxide  (cytoplasm)
   Genes: (A542_RS0124670 or A542_RS0103005) and (A542_RS0104700 or A542_RS0101950)
   MetaNetX MNXR47569

66. 6-methyl-3-oxo-heptanoyl-ACPNADP+ oxidoreductase, EC 1.1.1.100
   6-methyl-3-oxo-heptanoyl-ACP + proton + Nicotinamide adenine dinucleotide phosphate - reduced <-> 6-methyl-3-hydroxy-heptanoyl-ACP + Nicotinamide adenine dinucleotide phosphate  (cytoplasm)
   Genes: A542_RS0124935 or A542_RS0104690
   MetaNetX MNXR27688

67. 6-methyl-trans-hept-2-enoyl-ACPNAD+ oxidoreductase (A-specific), EC 1.3.1.9
   6-methyl-trans-hept-2-enoyl-ACP + proton + Nicotinamide adenine dinucleotide - reduced -> 6-methyl-heptanoyl-ACP + Nicotinamide adenine dinucleotide  (cytoplasm)
   Genes: A542_RS0112640
   MetaNetX MNXR27720

68. 6-methyl-heptanoyl-ACPmalonyl-[acyl-carrier-protein] C-acyltransferase (decarboxylating), EC 2.3.1.41
   6-methyl-heptanoyl-ACP + proton + Malonyl-[acyl-carrier protein] -> 8-methyl-3-oxo-nonanoyl-ACP + acyl carrier protein + Carbon dioxide  (cytoplasm)
   Genes: (A542_RS0103005 or A542_RS0124670) and (A542_RS0104700 or A542_RS0101950)
   MetaNetX MNXR47570

69. 8-methyl-3-oxo-nonanoyl-ACPNADP+ oxidoreductase, EC 1.1.1.100
   8-methyl-3-oxo-nonanoyl-ACP + proton + Nicotinamide adenine dinucleotide phosphate - reduced <-> 8-methyl-3-hydroxy-nonanoyl-ACP + Nicotinamide adenine dinucleotide phosphate  (cytoplasm)
   Genes: A542_RS0124935 or A542_RS0104690
   MetaNetX MNXR27692

70. 8-methyl-trans-non-2-enoyl-ACPNAD+ oxidoreductase (A-specific), EC 1.3.1.9
   8-methyl-trans-non-2-enoyl-ACP + proton + Nicotinamide adenine dinucleotide - reduced -> 8-methyl-nonanoyl-ACP + Nicotinamide adenine dinucleotide  (cytoplasm)
   Genes: A542_RS0112640
   MetaNetX MNXR27721

71. 8-methyl-nonanoyl-ACPmalonyl-[acyl-carrier-protein] C-acyltransferase (decarboxylating), EC 2.3.1.41
   8-methyl-nonanoyl-ACP + proton + Malonyl-[acyl-carrier protein] -> 10-methyl-3-oxo-undecanoyl-ACP + acyl carrier protein + Carbon dioxide  (cytoplasm)
   Genes: (A542_RS0104700 or A542_RS0101950) and (A542_RS0103005 or A542_RS0124670)
   MetaNetX MNXR47571

72. 10-methyl-3-oxo-undecanoyl-ACPNADP+ oxidoreductase, EC 1.1.1.100
   10-methyl-3-oxo-undecanoyl-ACP + proton + Nicotinamide adenine dinucleotide phosphate - reduced <-> 10-methyl-3-hydroxy-undecanoyl-ACP + Nicotinamide adenine dinucleotide phosphate  (cytoplasm)
   Genes: A542_RS0104690 or A542_RS0124935
   MetaNetX MNXR27696

73. 3-hydroxyacyl-CoA dehydratase (3-hydroxyisobutyryl-CoA), EC 4.2.1.17
   2-Methylprop-2-enoyl-CoA + Water -> (S)-3-Hydroxyisobutyryl-CoA  (cytoplasm)
   Genes: A542_RS0117735 or A542_RS0105745 or WP_003085498.1 or A542_RS0104450 or A542_RS0100955 or WP_003086299.1 or WP_003087759.1 or A542_RS0114530 or WP_003114596.1 or WP_003114169.1 or WP_003086719.1 or A542_RS0124185 or A542_RS0102025 or WP_003104155.1 or WP_003114421.1 or WP_003087972.1 or A542_RS0107595 or WP_016562186.1 or A542_RS0105335 or WP_003091874.1 or WP_003093932.1 or WP_003114532.1
   MetaNetX MNXR32870

74. 2-Methylprop-2-enoyl-CoA (2-Methylbut-2-enoyl-CoA), EC 4.2.1.17
   2-methylcrotonoyl-CoA(4-) + Water <-> (2S,3S)-3-hydroxy-2-methylbutanoyl-CoA(4-)  (cytoplasm)
   Genes: WP_003114596.1 or WP_003114169.1 or A542_RS0124185 or A542_RS0102025 or WP_003086719.1 or A542_RS0105745 or WP_003086299.1 or A542_RS0100955 or A542_RS0104450 or WP_003087759.1 or A542_RS0114530 or WP_003085498.1 or WP_003114532.1 or WP_003091874.1 or A542_RS0105335 or WP_003093932.1 or WP_003114421.1 or WP_003087972.1 or WP_003104155.1 or WP_016562186.1 or A542_RS0107595 or A542_RS0117735 or A542_RS0112245
   MetaNetX MNXR1873

75. 3-hydroxyacyl-CoA dehydrogenase (2-Methylacetoacetyl-CoA), EC 1.1.1.35
   (2S,3S)-3-hydroxy-2-methylbutanoyl-CoA(4-) + Nicotinamide adenine dinucleotide <-> 2-methylacetoacetyl-CoA(4-) + proton + Nicotinamide adenine dinucleotide - reduced  (cytoplasm)
   Genes: ((A542_RS0117735 or A542_RS0112245) and (A542_RS0104450 or A542_RS0118330 or WP_003113884.1 or A542_RS0112245 or WP_003114595.1 or A542_RS0102025 or WP_003114059.1 or A542_RS0111685 or A542_RS0120195 or WP_003100703.1)) or A542_RS0102025 or WP_003114059.1 or A542_RS0111685 or WP_003100703.1 or A542_RS0120195 or WP_003113884.1 or A542_RS0118330 or A542_RS0104450 or WP_003114595.1 or A542_RS0112245
   MetaNetX MNXR2909

76. Fatty-Acid- Coenzyme A Ligase (Tetradecanoate), EC 6.2.1.3
   ATP + Coenzyme A + tetradecanoate (n-C14:0) -> AMP + Diphosphate + Tetradecanoyl-CoA (n-C14:0CoA)  (cytoplasm)
   Genes: A542_RS0111630 or A542_RS0118345 or A542_RS0124850 or WP_003091643.1 or A542_RS0105070 or A542_RS0129075 or A542_RS0126825 or A542_RS0109640 or A542_RS0124855 or WP_003103012.1 or WP_003091644.1

77. acyl-CoA dehydrogenase (tetradecanoyl-CoA), EC 1.3.3.6, 1.3.8.7, 1.3.8.8
   Flavin adenine dinucleotide oxidized + Tetradecanoyl-CoA (n-C14:0CoA) <-> Flavin adenine dinucleotide reduced + trans-Tetradec-2-enoyl-CoA  (cytoplasm)
   Genes: A542_RS0116135

78. acyl-CoA dehydrogenase (tetradecanoyl-CoA), reversed, EC 1.3.8.7, 1.3.8.8
   proton + Nicotinamide adenine dinucleotide - reduced + trans-Tetradec-2-enoyl-CoA -> Nicotinamide adenine dinucleotide + Tetradecanoyl-CoA (n-C14:0CoA)  (cytoplasm)
   Genes: A542_RS0105475 or A542_RS0111205 or A542_RS0114945 or A542_RS0118580 or A542_RS0125965
   MetaNetX MNXR421

Subsystem: Fatty acid synthesis